One subsystem of 2104.332 (emmamglass/ProbioticsAndWomensHealth), a genome-scale metabolic model of Mycoplasmoides pneumoniae: 4 reactions and 1 gene.
The model file names no subsystems; reactions are grouped by the subsystem or pathway that their identifiers have in BiGG, VMH, KEGG or MetaCyc, so a group may be only a fragment of its pathway.
The model names genes by KEGG entries, such as thu:AC731_011185. These are probably homologs, not this organism's own genes.

- Ala-Ala + UDP-N-acetylmuramoyl-L-alanyl-D-gamma-glutamyl-meso-2-6-diaminopimelate + ATP <=> UDP-N-acetylmuramoyl-L-alanyl-D-glutamyl-6-carboxy-L-lysyl-D-alanyl- D-alanine + ADP + Phosphate + H+ in the cytosol. UDP-N-acetylmuramoyl-L-alanyl-D-glutamyl-meso-2,6-diaminopimeloyl-D-alanyl-D-alanine synthetase (EC 6.3.2.10, 6.3.2.15), encoded by thu:AC731_011185.
- H2O + Acetyl-CoA + 2-Oxoglutarate => CoA + H+ + Homocitrate in the cytosol. Homocitrate Synthase, Mitochondrial Isozyme (EC 2.3.3.14, 4.1.3.21), no gene assigned.
- Homoisocitrate + NAD => 2-Oxoadipate + NADH + CO2 in the cytosol. (1R,2S)-1-Hydroxybutane-1,2,4-Tricarboxylate:Nad+ Oxidoreductase (Decarboxylating) (EC 1.1.1.286, 1.1.1.87), no gene assigned.
- 2-Oxoglutarate + L-2-Aminoadipate <=> L-Glutamate + 2-Oxoadipate in the cytosol. 2-Aminoadipic Aminotransferase (EC 2.6.1.39), no gene assigned.

Subsystem: Lysine biosynthesis